tetrahydromonapterin biosynthesis in an organism or community that the file does not name
Subsystem of GCA_013393365.1 (dienerlab/2026_strain_course), a genome-scale metabolic model of an organism or community that the file does not name. It holds 5 reactions and 1 gene.

reaction | equation | compartment | EC | gene rule | PMID
GTP 7,8-8,9-dihydrolase | H2O + GTP => 2 H+ + Formate + 7,8-Dihydroneopterin 3'-triphosphate | cytosol | 3.5.4.16 | AP022321_1_623 | -
formamidopyrimidine nucleoside triphosphate amidohydrolase | H2O + Formamidopyrimidine nucleoside triphosphate <=> H+ + Formate + 2,5-Diaminopyrimidine nucleoside triphosphate | cytosol | 3.5.4.16 | AP022321_1_623 | -
2,5-Diaminopyrimidine nucleoside triphosphate mutase | 2,5-Diaminopyrimidine nucleoside triphosphate <=> 2,5-Diamino-6-(5'-triphosphoryl-3',4'-trihydroxy-2'-oxopentyl)- amino-4-oxopyrimidine | cytosol | 3.5.4.16 | AP022321_1_623 | -
2-Amino-4-hydroxy-6-(erythro-1,2,3-trihydroxypropyl) dihydropteridine triphosphate hydrolase | 2,5-Diamino-6-(5'-triphosphoryl-3',4'-trihydroxy-2'-oxopentyl)- amino-4-oxopyrimidine => H2O + 7,8-Dihydroneopterin 3'-triphosphate | cytosol | 3.5.4.16 | AP022321_1_623 | -
GTP 8,9-hydrolase | H2O + GTP => H+ + Formamidopyrimidine nucleoside triphosphate | cytosol | 3.5.4.16 | AP022321_1_623 | -